Path2Models BMID000000140921: Sulfur metabolism
Organism: Pediococcus claussenii (strain ATCC BAA-344 / DSM 14800 / JCM 18046 / KCTC 3811 / P06)
2 reactions and 2 genes.
The model assigns no subsystems; reactions are grouped by the KEGG pathway of their KEGG reaction, so a group may be only a fragment of its pathway. Arrows are two-way because the pipeline did not curate directions.

reaction | equation | compartment | EC | gene rule | PMID
MNXR30965_i: O3-acetyl-L-serine:hydrogen-sulfide 2-amino-2-carboxyethyltransferase | acetate + L-cysteine zwitterion <=> O-acetyl-L-serine zwitterion + hydrogen sulfide | intracellular | 2.5.1.47, 2.5.1.49, 2.5.1.65, 4.2.99.8 | PECL_1174 | -
MNXR4808_i: acetyl-CoA:L-serine O-acetyltransferase | CoA + O-acetyl-L-serine zwitterion <=> acetyl-CoA(4-) + L-serine | intracellular | 2.3.1.30 | PECL_1173 | -

Genes: PECL_1174, PECL_1173